acIB-AMD-6 (celawson87/reverseEcology): Glycine, serine and threonine metabolism
Organism: an organism or community that the file does not name
9 reactions and 11 genes.
The model file names no subsystems; reactions are grouped by the subsystem or pathway that their identifiers have in BiGG, VMH, KEGG or MetaCyc, so a group may be only a fragment of its pathway.

reaction | equation | compartment | EC | gene rule | PMID
rxn01302_c: L-Homoserine:NADP+ oxidoreductase | NADP + L-Homoserine ⇌ NADPH + H+ + L-Aspartate4-semialdehyde | cytosol | 1.1.1.3 | acIB-AMD-6_CDS_779 | -
rxn01301_c: L-Homoserine:NAD+ oxidoreductase | NAD + L-Homoserine ⇌ NADH + H+ + L-Aspartate4-semialdehyde | cytosol | 1.1.1.3 | acIB-AMD-6_CDS_779 | -
rxn01101_c: 3-Phospho-D-glycerate:NAD+ 2-oxidoreductase | NAD + 3-Phosphoglycerate ⇌ NADH + H+ + 3-Phosphonooxypyruvate | cytosol | 1.1.1.95 | acIB-AMD-6_CDS_1052 | -
rxn02914_c: 3-Phosphoserine:2-oxoglutarate aminotransferase | 2-Oxoglutarate + phosphoserine ⇌ L-Glutamate + 3-Phosphonooxypyruvate | cytosol | 2.6.1.52 | acIB-AMD-6_CDS_920 | -
rxn01300_c: ATP:L-homoserine O-phosphotransferase | ATP + L-Homoserine ⇌ ADP + O-Phospho-L-homoserine | cytosol | 2.7.1.39 | acIB-AMD-6_CDS_777 | -
rxn01069_c: O-Phospho-L-homoserine phospho-lyase (adding water) | H2O + O-Phospho-L-homoserine → Phosphate + H+ + L-Threonine | cytosol | 4.2.3.1, 4.2.99.2 | acIB-AMD-6_CDS_778 | -
rxn00541_c: L-Threonine acetaldehyde-lyase | L-Threonine ⇌ Glycine + Acetaldehyde | cytosol | 4.1.2.5 | acIB-AMD-6_CDS_642 | -
rxn00692_c: 5,10-Methylenetetrahydrofolate:glycine hydroxymethyltransferase | H2O + Glycine + 5-10-Methylenetetrahydrofolate ⇌ L-Serine + Tetrahydrofolate | cytosol | 2.1.2.1 | acIB-AMD-6_CDS_771 | -
rxn01964_c: L-Serine hydro-lyase (adding indoleglycerol-phosphate) | L-Serine + Indoleglycerol phosphate → H2O + L-Tryptophan + Glyceraldehyde3-phosphate | cytosol | 4.2.1.20 | (acIB-AMD-6_CDS_907 or acIB-AMD-6_CDS_759) and (acIB-AMD-6_CDS_760 or acIB-AMD-6_CDS_908) | -

Genes: acIB-AMD-6_CDS_642, acIB-AMD-6_CDS_779, acIB-AMD-6_CDS_1052, acIB-AMD-6_CDS_778, acIB-AMD-6_CDS_907, acIB-AMD-6_CDS_759, acIB-AMD-6_CDS_760, acIB-AMD-6_CDS_908, acIB-AMD-6_CDS_920, acIB-AMD-6_CDS_777, acIB-AMD-6_CDS_771